Steroid degradation in Oscillibacter valericigenes (strain DSM 18026 / NBRC 101213 / Sjm18-20)
Subsystem of Path2Models BMID000000141201, a genome-scale metabolic model of Oscillibacter valericigenes (strain DSM 18026 / NBRC 101213 / Sjm18-20). It holds 6 reactions.
The model assigns no subsystems; reactions are grouped by the KEGG pathway of their KEGG reaction, so a group may be only a fragment of its pathway. Arrows are two-way because the pipeline did not curate directions.

1. 4,5:9,10-diseco-3-hydroxy-5,9,17-trioxoandrosta-1(10),2-diene-4-oate hydrolase ( (2Z,4Z)-2-hydroxyhexa-2,4-dienoate-forming) (MNXR61251_i), EC 3.7.1.17
   H2O + 3-Hydroxy-5,9,17-trioxo-4,5:9,10-disecoandrosta-1(10),2-dien-4-oate <-> H(+) + 2-Hydroxy-cis-hex-2,4-dienoate + 9,17-dioxo-1,2,3,4,10,19-hexanorandrostan-5-oate  (intracellular)

2. 3,4-Dihydroxy-9,10-secoandrosta-1,3,5(10)-triene-9,17-dione:oxygen 4,5-oxidoreductase (decyclizing) (MNXR56775_i), EC 1.13.11.25
   H(+) + 3-Hydroxy-5,9,17-trioxo-4,5:9,10-disecoandrosta-1(10),2-dien-4-oate <-> 3,4-dihydroxy-9,10-secoandrosta-1,3,5(10)-triene-9,17-dione + dioxygen  (intracellular)

3. 3-hydroxy-9,10-secoandrosta-1,3,5(10)-triene-9,17-dione,FMNH2:oxygen oxidoreductase (MNXR61233_i), EC 1.14.14.12
   H(+) + H2O + 3,4-dihydroxy-9,10-secoandrosta-1,3,5(10)-triene-9,17-dione + flavin mononucleotide <-> FMNH2 + dioxygen + 3-hydroxy-9,10-secoandrosta-1,3,5(10)-triene-9,17-dione  (intracellular)

4. R09885 (MNXR19078_i)
   3-hydroxy-9,10-secoandrosta-1,3,5(10)-triene-9,17-dione <-> 9alpha-hydroxyandrosta-1,4-diene-3,17-dione  (intracellular)

5. androsta-1,4-diene-3,17-dione,NADH:oxygen oxidoreductase (9alpha-hydroxylating) (MNXR19062_i), EC 1.14.13.142
   H2O + 9alpha-hydroxyandrosta-1,4-diene-3,17-dione + NAD(+) <-> H(+) + NADH(2-) + androsta-1,4-diene-3,17-dione + dioxygen  (intracellular)

6. androstenedione:acceptor Delta1-oxidoreductase (MNXR58216_i), EC 1.3.99.4
   androstenedione + an oxidized electron acceptor <-> AH2 + androsta-1,4-diene-3,17-dione  (intracellular)